Metabolic pathways - Oryza brachyantha (malo sina) (part 12 of 13)
KEGG pathway obr01100
Organism: Oryza brachyantha (malo sina) (Eukaryotes > Plants > Monocots > Grass family)
Genes are placed on KEGG's reference pathway by orthology. The organism may not use every step.

## Further reactions
* (5-L-Glutamyl)-L-amino acid <=> 5-Oxoproline. (5-L-Glutamyl)-L-amino acid <=> 5-Oxoproline + L-Amino acid (R03749, EC 4.3.2.9). Catalysed by gamma-glutamylcyclotransferase, plant: 102712078, 102720950.
* Glutathione <=> R-S-Glutathione. RX + Glutathione <=> Halide + R-S-Glutathione (R03522, EC 2.5.1.18). Catalysed by glutathione S-transferase: 102699348, 102699385, 102700271, 102700855, 102701431, 102702705, 102702987, 102703261, 102703536, 102703620, 102704200, 102705775, 102706619, 102706795, 102708880, 102708928, 102709206, 102710622, 102711186, 102711464, 102711677, 102711734, 102711819, 102711951, 102712013, 102712232, 102712509, 102713680, 102716076, 102716136, 102717629, 102719258, 102719613, 102721333, 102721959, 102722255, 102722327, 102722338, 121053960; glutathione dehydrogenase/transferase: 102709006, 102719584.
* R-S-Glutathione <=> R-S-Cysteinylglycine. R-S-Glutathione + H2O <=> R-S-Cysteinylglycine + L-Glutamate (R03916, EC 2.3.2.2). Catalysed by gamma-glutamyltranspeptidase / glutathione hydrolase / leukotriene-C4 hydrolase: 102716918, 102717338.
* R-S-Cysteinylglycine <=> S-Substituted L-cysteine. R-S-Cysteinylglycine + H2O <=> S-Substituted L-cysteine + Glycine (R04951, EC 3.4.11.1, 3.4.11.2). Catalysed by leucyl aminopeptidase: 102713786; aminopeptidase N: 102701931.
* Glutathione disulfide <=> Glutathione. 2 Glutathione + NADP+ <=> Glutathione disulfide + NADPH + H+ (R00115, EC 1.8.1.7). Catalysed by glutathione reductase (NADPH): 102712888, 102717003, 102717324.
* Glutathione disulfide <=> Glutathione. Hydrogen peroxide + 2 Glutathione <=> Glutathione disulfide + 2 H2O (R00274, EC 1.11.1.9). Catalysed by glutathione peroxidase: 102699318, 102700682, 102701442, 102716486, 102717147, 102719907.
* Glutathione disulfide <=> Glutathione. 2 Glutathione + ROOH <=> Glutathione disulfide + H2O + ROH (R12578, EC 1.11.1.27). Catalysed by peroxiredoxin 6: 102705359, 102705644.
* Paragloboside <=> IV4Gala-nLc4-Cer. UDP-D-galactose + Paragloboside <=> UDP + IV4Gala-nLc4-Cer (R11375, EC 2.4.1.228). Catalysed by lactosylceramide 4-alpha-galactosyltransferase: 102717891.
* Dolichyl diphosphate <=> Dolichyl phosphate. Dolichyl diphosphate + H2O <=> Dolichyl phosphate + Orthophosphate (R01004, EC 3.6.1.43). Catalysed by dolichyldiphosphatase: 102705513.
* Peptide <=> L-Proline. Peptide + H2O <=> L-Proline + Peptide (R00135, EC 3.4.11.5). Catalysed by proline iminopeptidase: 102722681.
* Pyridoxal <=> Pyridoxal phosphate. Pyridoxal phosphate + H2O <=> Pyridoxal + Orthophosphate (R00173, EC 3.1.3.74). Catalysed by pyridoxal phosphate phosphatase PHOSPHO2: 102701047, 102722272.
* P1,P3-Bis(5'-adenosyl) triphosphate <=> ADP. P1,P3-Bis(5'-adenosyl) triphosphate + H2O <=> ADP + AMP (R00187, EC 3.6.1.29). Catalysed by bis(5'-adenosyl)-triphosphatase: 102703430, 102705774, 102709226, 102716261.
* L-Asparagine <=> L-Aspartate. L-Asparagine + H2O <=> L-Aspartate + Ammonia (R00485, EC 3.5.1.1). Catalysed by L-asparaginase / beta-aspartyl-peptidase: 102702736, 102712528.
* Formamide <=> Ammonia. Formamide + H2O <=> Formate + Ammonia (R00524, EC 3.5.1.49). Catalysed by formamidase: 102708385.
* L-Asparagine <=> L-Aspartate. ATP + L-Aspartate + L-Glutamine + H2O <=> AMP + Diphosphate + L-Asparagine + L-Glutamate (R00578, EC 6.3.5.4). Catalysed by asparagine synthase (glutamine-hydrolysing): 102714651, 102715470.
* ITP <=> IDP. ITP + H2O <=> IDP + Orthophosphate (R00719, EC 3.6.1.5). Catalysed by apyrase: 102716237, 102718637; apyrase: 102699633, 102708017, 102710425, 102711794.
* IDP <=> IMP. IDP + H2O <=> IMP + Orthophosphate (R00961, EC 3.6.1.5). Catalysed by apyrase: 102716237, 102718637; apyrase: 102699633, 102708017, 102710425, 102711794.
* ITP <=> IMP. ITP + H2O <=> IMP + Diphosphate (R00720, EC 3.6.1.66). Catalysed by XTP/dITP diphosphohydrolase: 102712114.
* ITP <=> IDP. ATP + IDP <=> ADP + ITP (R00722, EC 2.7.4.6). Catalysed by nucleoside-diphosphate kinase: 102713577, 102715036, 102715809.
* Ethanol <=> Acetaldehyde. Ethanol + NADP+ <=> Acetaldehyde + NADPH + H+ (R00746, EC 1.1.1.2). Catalysed by alcohol dehydrogenase (NADP+): 102708756, 102709039, 102709607, 102710982, 102722494.
* Ethanol <=> Acetaldehyde. Ethanol + NAD+ <=> Acetaldehyde + NADH + H+ (R00754, EC 1.1.1.1). Catalysed by alcohol dehydrogenase: 102703840, 102722613; S-(hydroxymethyl)glutathione dehydrogenase / alcohol dehydrogenase: 102714206, 102718434, 102718438, 102718720; alcohol dehydrogenase class-P: 102719808, 102720087, 102720369.
* 2-(alpha-Hydroxyethyl)thiamine diphosphate <=> Acetaldehyde. Acetaldehyde + Thiamin diphosphate <=> 2-(alpha-Hydroxyethyl)thiamine diphosphate (R00755, EC 4.1.1.1). Catalysed by pyruvate decarboxylase: 102700093, 102710001, 102719033, 102719675.
* Sucrose 6'-phosphate <=> UDP-glucose. UDP-glucose + D-Fructose 6-phosphate <=> UDP + Sucrose 6'-phosphate (R00766, EC 2.4.1.14). Catalysed by sucrose-phosphate synthase: 102699820, 102704296, 102710502, 102716755, 102718101.
* D-Sorbitol <=> D-Fructose. D-Sorbitol + NAD+ <=> D-Fructose + NADH + H+ (R00875, EC 1.1.1.14). Catalysed by L-iditol 2-dehydrogenase: 102721014.
* Dolichyl phosphate D-mannose <=> GDP-mannose + Dolichyl phosphate. GDP-mannose + Dolichyl phosphate <=> GDP + Dolichyl phosphate D-mannose (R01009, EC 2.4.1.83). Catalysed by dolichol-phosphate mannosyltransferase: 102714904; dolichol-phosphate mannosyltransferase subunit 3: 102707337.
* D-Ribose <=> D-Ribose 5-phosphate. ATP + D-Ribose <=> ADP + D-Ribose 5-phosphate (R01051, EC 2.7.1.15). Catalysed by ribokinase: 102712687.
* ADP-ribose <=> D-Ribose 5-phosphate. ADP-ribose + H2O <=> AMP + D-Ribose 5-phosphate (R01054, EC 3.6.1.13, 3.6.1.53). Catalysed by manganese-dependent ADP-ribose/CDP-alcohol diphosphatase: 102712498; ADP-ribose/FAD diphosphatase: 102702690.
* L-Asparagine <=> 3-Cyano-L-alanine. L-Asparagine <=> 3-Cyano-L-alanine + H2O (R01267, EC 3.5.5.4, 4.2.1.65). Catalysed by beta-cyano-L-alanine hydratase/nitrilase: 102701789, 102702164.
* Nicotinamide-beta-riboside <=> Nicotinamide. Nicotinamide-beta-riboside + H2O <=> Nicotinamide + D-Ribose (R01273, EC 3.2.2.3). Catalysed by uridine nucleosidase: 102706681, 102720262, 102722758.
* 2-Oxosuccinamate <=> Oxaloacetate. 2-Oxosuccinamate + H2O <=> Oxaloacetate + Ammonia (R00348, EC 3.5.1.3). Catalysed by omega-amidase: 102701713, 102711625.
* Acyl-[acyl-carrier protein] <=> trans-2,3-Dehydroacyl-[acyl-carrier protein]. Acyl-[acyl-carrier protein] + NADP+ <=> trans-2,3-Dehydroacyl-[acyl-carrier protein] + NADPH + H+ (R01404, EC 1.3.1.10, 1.3.1.-). Catalysed by enoyl-[acyl-carrier protein] reductase I: 102700544, 102719321; mitochondrial enoyl-[acyl-carrier protein] reductase / trans-2-enoyl-CoA reductase: 102703069.
* 1,4-beta-D-Xylan <=> D-Xylose. D-Xylose + 1,4-beta-D-Xylan <=> 1,4-beta-D-Xylan + H2O (R01433, EC 3.2.1.37). Catalysed by xylan 1,4-beta-xylosidase: 102705718, 102716275.
* D-Xylose <=> D-Xylulose (R01432, EC 5.3.1.5). Catalysed by xylose isomerase: 102702580.
* alpha-D-Xylose 1-phosphate <=> UDP-D-xylose. UTP + alpha-D-Xylose 1-phosphate <=> Diphosphate + UDP-D-xylose (R01471, EC 2.7.7.64). Catalysed by UDP-sugar pyrophosphorylase: 102704348.
* Deoxycytidine <=> dCMP. dCMP + H2O <=> Deoxycytidine + Orthophosphate (R01664, EC 3.1.3.5, 3.1.3.89). Catalysed by 5'/3'-nucleotidase: 102713705, 102721291; 5'-deoxynucleotidase: 102699833, 102710845.
* Butanoic acid <=> Butanoyl-CoA. ATP + Butanoic acid + CoA <=> AMP + Diphosphate + Butanoyl-CoA (R01176, EC 6.2.1.2). Catalysed by acetate/butyrate---CoA ligase: 102706996, 102720964.
* Pyridoxal <=> Pyridoxine. Pyridoxine + NADP+ <=> Pyridoxal + NADPH + H+ (R01708, EC 1.1.1.65). Catalysed by pyridoxine 4-dehydrogenase: 102715613.
* Pyridoxal <=> Pyridoxamine. Pyridoxamine + H2O + Oxygen <=> Pyridoxal + Ammonia + Hydrogen peroxide (R01710, EC 1.4.3.5). Catalysed by pyridoxamine 5'-phosphate oxidase: 102710852.
* Pyridoxal <=> Pyridoxine. Pyridoxine + Oxygen <=> Pyridoxal + Hydrogen peroxide (R01711, EC 1.4.3.5). Catalysed by pyridoxamine 5'-phosphate oxidase: 102710852.
* (R)-S-Lactoylglutathione <=> (R)-Lactate. (R)-S-Lactoylglutathione + H2O <=> Glutathione + (R)-Lactate (R01736, EC 3.1.2.6). Catalysed by hydroxyacylglutathione hydrolase: 102700269, 102720776.
* ADP-ribose <=> alpha-D-Ribose 1-phosphate. ADP-ribose + H2O <=> alpha-D-Ribose 1-phosphate + AMP (R01885, EC 3.6.1.21). Catalysed by ADP-sugar diphosphatase: 102715117.
* D-Glucosamine <=> D-Glucosamine 6-phosphate. ATP + D-Glucosamine <=> ADP + D-Glucosamine 6-phosphate (R01961, EC 2.7.1.1). Catalysed by hexokinase: 102703260, 102703706, 102707738, 102708539, 102711067, 102713210, 102714644, 102719589, 102720391, 102722808.
* O-Acetyl-L-homoserine <=> L-Homocysteine. O-Acetyl-L-homoserine + Thiosulfate + Thioredoxin + H+ <=> L-Homocysteine + Sulfite + Thioredoxin disulfide + Acetate (R02026). Catalysed by cystathionine gamma-synthase: 102704742, 102705012, 102709311, 102717509.
* Imidazole-4-acetaldehyde <=> Imidazole-4-acetate. Imidazole-4-acetaldehyde + NAD+ + H2O <=> Imidazole-4-acetate + NADH + H+ (R04065, EC 1.2.1.3). Catalysed by aldehyde dehydrogenase (NAD+): 102704156, 102706376, 102709054, 102711774, 102712051, 102712119, 102718507; aldehyde dehydrogenase family 7 member A1: 102721194.
* 5alpha-Pregnane-3,20-dione <=> Progesterone. 5alpha-Pregnane-3,20-dione + NADP+ <=> Progesterone + NADPH + H+ (R02208, EC 1.3.1.22). Catalysed by 3-oxo-5-alpha-steroid 4-dehydrogenase 3 / polyprenol reductase: 102708235.
* Arachidonate <=> Phosphatidylcholine. Phosphatidylcholine + H2O <=> 1-Acyl-sn-glycero-3-phosphocholine + Arachidonate (R01317, EC 3.1.1.4). Catalysed by secretory phospholipase A2: 102709828; TAG lipase / steryl ester hydrolase / phospholipase A2 / LPA acyltransferase: 102701344, 102703733.
* Nicotinamide-beta-riboside <=> Nicotinamide D-ribonucleotide. Nicotinamide D-ribonucleotide + H2O <=> Nicotinamide-beta-riboside + Orthophosphate (R02323, EC 3.1.3.5, 3.1.3.-). Catalysed by 5'/3'-nucleotidase: 102713705, 102721291; pyrimidine and pyridine-specific 5'-nucleotidase: 102702178.
* Nicotinamide D-ribonucleotide <=> NAD+. NAD+ + H2O <=> AMP + Nicotinamide D-ribonucleotide (R00103, EC 3.6.1.22, 3.6.1.9). Catalysed by ectonucleotide pyrophosphatase/phosphodiesterase family member 1/3: 102700578; NAD+ diphosphatase: 102714020.
* Nicotinamide D-ribonucleotide <=> NAD+. ATP + Nicotinamide D-ribonucleotide <=> Diphosphate + NAD+ (R00137, EC 2.7.7.1, 2.7.7.18). Catalysed by nicotinamide mononucleotide adenylyltransferase: 102715455.
* Deoxycytidine <=> Deoxyuridine. Deoxycytidine + H2O <=> Deoxyuridine + Ammonia (R02485, EC 3.5.4.5). Catalysed by cytidine deaminase: 102714799.
* Deoxyuridine <=> dUMP. ATP + Deoxyuridine <=> ADP + dUMP (R02099, EC 2.7.1.21). Catalysed by thymidine kinase: 102712703.
* Deoxyuridine <=> dUMP. dUMP + H2O <=> Deoxyuridine + Orthophosphate (R02102, EC 3.1.3.5, 3.1.3.89). Catalysed by 5'/3'-nucleotidase: 102713705, 102721291; 5'-deoxynucleotidase: 102699833, 102710845.
* Cinnamaldehyde <=> Cinnamoyl-CoA. Cinnamaldehyde + CoA + NADP+ <=> Cinnamoyl-CoA + NADPH + H+ (R02506, EC 1.2.1.44). Catalysed by cinnamoyl-CoA reductase: 102710456, 102711504, 102711778, 102712056, 102714947, 102715891, 102716196, 102716621, 102721008, 102722421.
* Cinnamoyl-CoA <=> trans-Cinnamate. ATP + trans-Cinnamate + CoA <=> AMP + Diphosphate + Cinnamoyl-CoA (R02255, EC 6.2.1.12). Catalysed by 4-coumarate--CoA ligase: 102700731, 102702350, 102704165, 102706994, 102709430, 102709878, 102712977, 102713931, 102720574, 102720849, 102721287, 107304069, 107304070.
* (R)-S-Lactoylglutathione <=> Methylglyoxal. (R)-S-Lactoylglutathione <=> Glutathione + Methylglyoxal (R02530, EC 4.4.1.5). Catalysed by lactoylglutathione lyase: 102702096, 102707495, 102713447, 102713929.
* Prostaglandin F2alpha <=> Prostaglandin E2. Prostaglandin F2alpha + NADP+ <=> Prostaglandin E2 + NADPH + H+ (R02581, EC 1.1.1.184, 1.1.1.189). Catalysed by carbonyl reductase 1: 102715443, 102718517, 102720045.
* Prostaglandin E2 <=> Prostaglandin H2. Prostaglandin H2 <=> Prostaglandin E2 (R02265, EC 5.3.99.3). Catalysed by microsomal prostaglandin-E synthase 2: 102708049.
* N-Trimethyl-2-aminoethylphosphonate <=> CMP-N-trimethyl-2-aminoethylphosphonate. CTP + N-Trimethyl-2-aminoethylphosphonate <=> Diphosphate + CMP-N-trimethyl-2-aminoethylphosphonate (R02590, EC 2.7.7.15). Catalysed by choline-phosphate cytidylyltransferase: 102701025, 102720680, 102721469.
* beta-D-Fructose 2,6-bisphosphate <=> beta-D-Fructose 6-phosphate. beta-D-Fructose 2,6-bisphosphate + H2O <=> beta-D-Fructose 6-phosphate + Orthophosphate (R02731, EC 3.1.3.46). Catalysed by 6-phosphofructo-2-kinase / fructose-2,6-biphosphatase 3: 102722772.
* beta-D-Fructose 6-phosphate <=> alpha-D-Glucose 6-phosphate. alpha-D-Glucose 6-phosphate <=> beta-D-Fructose 6-phosphate (R02740, EC 5.3.1.9). Catalysed by glucose-6-phosphate isomerase: 102700734, 102706554, 102718204.
* 2-Deoxy-D-ribose 5-phosphate <=> Deoxyribose. 2-Deoxy-D-ribose 5-phosphate + ADP <=> Deoxyribose + ATP (R02750, EC 2.7.1.15). Catalysed by ribokinase: 102712687.
* 3-Oxoacyl-[acyl-carrier protein] <=> (3R)-3-Hydroxyacyl-[acyl-carrier protein]. (3R)-3-Hydroxyacyl-[acyl-carrier protein] + NADP+ <=> 3-Oxoacyl-[acyl-carrier protein] + NADPH + H+ (R02767, EC 1.1.1.100). Catalysed by 3-oxoacyl-[acyl-carrier protein] reductase: 102706041, 102711151, 102713424, 102721743, 102722232, 121053897, 121055003, 121055036.
* (3R)-3-Hydroxyacyl-[acyl-carrier protein] <=> trans-2,3-Dehydroacyl-[acyl-carrier protein]. (3R)-3-Hydroxyacyl-[acyl-carrier protein] <=> trans-2,3-Dehydroacyl-[acyl-carrier protein] + H2O (R10208, EC 4.2.1.59). Catalysed by 3-hydroxyacyl-[acyl-carrier-protein] dehydratase: 102708174, 102719864.
* UDPMurNAc(oyl-L-Ala-D-gamma-Glu-L-Lys-D-Ala-D-Ala) <=> MurAc(oyl-L-Ala-D-gamma-Glu-L-Lys-D-Ala-D-Ala)-diphospho-undecaprenol. UDPMurNAc(oyl-L-Ala-D-gamma-Glu-L-Lys-D-Ala-D-Ala) + di-trans,poly-cis-Undecaprenyl phosphate <=> UMP + MurAc(oyl-L-Ala-D-gamma-Glu-L-Lys-D-Ala-D-Ala)-diphospho-undecaprenol (R05629, EC 2.7.8.13). Catalysed by phospho-N-acetylmuramoyl-pentapeptide-transferase: 102711471.
* MurAc(oyl-L-Ala-D-gamma-Glu-L-Lys-D-Ala-D-Ala)-diphospho-undecaprenol <=> Undecaprenyl-diphospho-N-acetylmuramoyl-(N-acetylglucosamine)-L-alanyl-gamma-D-glutamyl-L-lysyl-D-alanyl-D-alanine. MurAc(oyl-L-Ala-D-gamma-Glu-L-Lys-D-Ala-D-Ala)-diphospho-undecaprenol + UDP-N-acetyl-alpha-D-glucosamine <=> Undecaprenyl-diphospho-N-acetylmuramoyl-(N-acetylglucosamine)-L-alanyl-gamma-D-glutamyl-L-lysyl-D-alanyl-D-alanine + UDP (R05662, EC 2.4.1.227). Catalysed by UDP-N-acetylglucosamine--N-acetylmuramyl-(pentapeptide) pyrophosphoryl-undecaprenol N-acetylglucosamine transferase: 102703743.
* XTP <=> Xanthosine 5'-phosphate. XTP + H2O <=> Xanthosine 5'-phosphate + Diphosphate (R02720, EC 3.6.1.66). Catalysed by XTP/dITP diphosphohydrolase: 102712114.
* Tropine <=> Tropinone. Tropine + NADP+ <=> Tropinone + NADPH + H+ (R02832, EC 1.1.1.206). Catalysed by tropinone reductase I: 102700892, 102707290, 102707565, 102708039, 102709413, 102719645, 102719925.
* Pantetheine <=> Pantetheine 4'-phosphate. ATP + Pantetheine <=> ADP + Pantetheine 4'-phosphate (R02971, EC 2.7.1.33). Catalysed by type II pantothenate kinase: 102710793.
* Leukotriene B4 <=> Leukotriene A4. Leukotriene A4 + H2O <=> Leukotriene B4 (R03057, EC 3.3.2.6). Catalysed by leukotriene-A4 hydrolase: 102708784.
* 3-Mercaptolactate <=> Mercaptopyruvate. 3-Mercaptolactate + NAD+ <=> Mercaptopyruvate + NADH + H+ (R03104, EC 1.1.1.27). Catalysed by L-lactate dehydrogenase: 102701608, 102720434.
* Kaempferol <=> Dihydrokaempferol. Dihydrokaempferol + 2-Oxoglutarate + Oxygen <=> Kaempferol + Succinate + CO2 + H2O (R03126, EC 1.14.20.6). Catalysed by flavonol synthase: 102712047.
* O-Acetyl-L-homoserine <=> L-Cystathionine. O-Acetyl-L-homoserine + L-Cysteine <=> L-Cystathionine + Acetate (R03217, EC 2.5.1.48). Catalysed by cystathionine gamma-synthase: 102704742, 102705012, 102709311, 102717509.
* 4-Trimethylammoniobutanal <=> 4-Trimethylammoniobutanoate. 4-Trimethylammoniobutanal + NAD+ + H2O <=> 4-Trimethylammoniobutanoate + NADH + H+ (R03283, EC 1.2.1.3). Catalysed by aldehyde dehydrogenase (NAD+): 102704156, 102706376, 102709054, 102711774, 102712051, 102712119, 102718507; aldehyde dehydrogenase family 7 member A1: 102721194.
* 1D-myo-Inositol 3,4,5,6-tetrakisphosphate <=> 1D-myo-Inositol 1,3,4,5,6-pentakisphosphate. ATP + 1D-myo-Inositol 3,4,5,6-tetrakisphosphate <=> ADP + 1D-myo-Inositol 1,3,4,5,6-pentakisphosphate (R03479, EC 2.7.1.134). Catalysed by inositol-1,3,4-trisphosphate 5/6-kinase / inositol-tetrakisphosphate 1-kinase: 102699763, 102705982, 102706787, 102709030, 102711679.
* 2-Hydroxyglutarate <=> 2-Oxoglutarate. 2-Hydroxyglutarate + FAD <=> 2-Oxoglutarate + FADH2 (R03534, EC 1.1.99.2). Catalysed by 2-hydroxyglutarate dehydrogenase: 102718692.
* 3'-AMP <=> Adenosine. 3'-AMP + H2O <=> Adenosine + Orthophosphate (R01562, EC 3.1.3.6). Catalysed by 5'/3'-nucleotidase: 102713705, 102721291.
* 3'-UMP <=> Uridine. 3'-UMP + H2O <=> Uridine + Orthophosphate (R01877, EC 3.1.3.6). Catalysed by 5'/3'-nucleotidase: 102713705, 102721291.
* Cyanate <=> Carbamate. Cyanate + H+ + HCO3- <=> CO2 + Carbamate (R03546, EC 4.2.1.104). Catalysed by cyanate lyase: 102719147.
* Carbamate <=> Carbamoyl phosphate. ATP + Carbamate <=> ADP + Carbamoyl phosphate (R01395, EC 6.3.5.5). Catalysed by carbamoyl-phosphate synthase large subunit: 102707828; carbamoyl-phosphate synthase small subunit: 102713877.
* L-Selenocysteine <=> L-Alanine + Hydrogen selenide. L-Selenocysteine + Reduced acceptor <=> Hydrogen selenide + L-Alanine + Acceptor (R03599, EC 4.4.1.16). Catalysed by cysteine desulfurase / selenocysteine lyase: 121056029.
* (9Z,11E)-(13S)-13-Hydroperoxyoctadeca-9,11-dienoic acid <=> Linoleate. Linoleate + Oxygen <=> (9Z,11E)-(13S)-13-Hydroperoxyoctadeca-9,11-dienoic acid (R03626, EC 1.13.11.12). Catalysed by lipoxygenase: 102703951, 102709103, 102710692, 102714377, 102716936, 102720810.
* Linoleate <=> Phosphatidylcholine. Phosphatidylcholine + H2O <=> 1-Acyl-sn-glycero-3-phosphocholine + Linoleate (R07064, EC 3.1.1.4). Catalysed by secretory phospholipase A2: 102709828; TAG lipase / steryl ester hydrolase / phospholipase A2 / LPA acyltransferase: 102701344, 102703733.
* Glutaminyl-tRNA <=> L-Glutamine. ATP + L-Glutamine + tRNA(Gln) <=> AMP + Diphosphate + Glutaminyl-tRNA (R03652, EC 6.1.1.18). Catalysed by glutaminyl-tRNA synthetase: 102712362, 102720368.
* Aminoacetone <=> Methylglyoxal. Aminoacetone + H2O + Oxygen <=> Methylglyoxal + Ammonia + Hydrogen peroxide (R02529, EC 1.4.3.21). Catalysed by primary-amine oxidase: 102700920, 102702003, 102710603, 102722483.
* Phylloquinone <=> Phylloquinol. Phylloquinone + NADH + H+ <=> Phylloquinol + NAD+ (R03816, EC 1.6.5.2). Catalysed by NAD(P)H dehydrogenase (quinone): 102700476, 102707888, 102717832, 102718456, 121053970.
* Tryparedoxin <=> Tryparedoxin disulfide. 2'-Deoxyribonucleoside diphosphate + Tryparedoxin disulfide + H2O <=> Ribonucleoside diphosphate + Tryparedoxin (R08363, EC 1.17.4.1). Catalysed by ribonucleoside-diphosphate reductase subunit M1: 102705882, 102712823; ribonucleoside-diphosphate reductase subunit M2: 102703692, 102712731.
* Protein lysine <=> Protein N6-methyl-L-lysine. Protein lysine + S-Adenosyl-L-methionine <=> Protein N6-methyl-L-lysine + S-Adenosyl-L-homocysteine (R03875, EC 2.1.1.354, 2.1.1.355, 2.1.1.356, 2.1.1.357, 2.1.1.368, 2.1.1.369, 2.1.1.60). Catalysed by [histone H3]-lysine9 N-trimethyltransferase EHMT: 102712565, 102713421, 102720354, 102722786; [histone H3]-lysine4/36 N-trimethyltransferase SMYD: 102705799; [histone H3]-lysine27 N-trimethyltransferase EZH2: 102702548, 102706390; [histone H3]-lysine36 N-dimethyltransferase SETMAR: 102705130; calmodulin-lysine N-methyltransferase: 102717508; [histone H3]-lysine4 N-trimethyltransferase ATXR3: 102708637; [histone H3]-lysine9 N-dimethyltransferase: 102703881, 102704160, 102710125, 102720563; [histone H3]-lysine27 N-methyltransferase: 102712144, 102713966.
* Protein N6-methyl-L-lysine <=> Protein N6,N6-dimethyl-L-lysine. S-Adenosyl-L-methionine + Protein N6-methyl-L-lysine <=> S-Adenosyl-L-homocysteine + Protein N6,N6-dimethyl-L-lysine (R04866, EC 2.1.1.354, 2.1.1.355, 2.1.1.356, 2.1.1.357, 2.1.1.368, 2.1.1.60). Catalysed by [histone H3]-lysine9 N-trimethyltransferase EHMT: 102712565, 102713421, 102720354, 102722786; [histone H3]-lysine4/36 N-trimethyltransferase SMYD: 102705799; [histone H3]-lysine27 N-trimethyltransferase EZH2: 102702548, 102706390; [histone H3]-lysine36 N-dimethyltransferase SETMAR: 102705130; calmodulin-lysine N-methyltransferase: 102717508; [histone H3]-lysine4 N-trimethyltransferase ATXR3: 102708637; [histone H3]-lysine9 N-dimethyltransferase: 102703881, 102704160, 102710125, 102720563.
* Protein N6,N6-dimethyl-L-lysine <=> Protein N6,N6,N6-trimethyl-L-lysine. S-Adenosyl-L-methionine + Protein N6,N6-dimethyl-L-lysine <=> S-Adenosyl-L-homocysteine + Protein N6,N6,N6-trimethyl-L-lysine (R04867, EC 2.1.1.354, 2.1.1.355, 2.1.1.356, 2.1.1.60). Catalysed by [histone H3]-lysine9 N-trimethyltransferase EHMT: 102712565, 102713421, 102720354, 102722786; [histone H3]-lysine4/36 N-trimethyltransferase SMYD: 102705799; [histone H3]-lysine27 N-trimethyltransferase EZH2: 102702548, 102706390; calmodulin-lysine N-methyltransferase: 102717508; [histone H3]-lysine4 N-trimethyltransferase ATXR3: 102708637.
* Glutaminyl-tRNA <=> L-Glutamyl-tRNA(Gln). Glutaminyl-tRNA + L-Glutamate + Orthophosphate + ADP <=> L-Glutamyl-tRNA(Gln) + L-Glutamine + ATP + H2O (R03905, EC 6.3.5.7). Catalysed by aspartyl-tRNA(Asn)/glutamyl-tRNA(Gln) amidotransferase subunit A: 102704511; aspartyl-tRNA(Asn)/glutamyl-tRNA(Gln) amidotransferase subunit B: 102708382; aspartyl-tRNA(Asn)/glutamyl-tRNA(Gln) amidotransferase subunit C: 102721253.
* 1,4-beta-D-Xylan <=> UDP-D-xylose. UDP-D-xylose + 1,4-beta-D-Xylan <=> UDP + 1,4-beta-D-Xylan (R03928, EC 2.4.2.24). Catalysed by 1,4-beta-D-xylan synthase: 102704386.
* 3'-CMP <=> Cytidine. 3'-CMP + H2O <=> Cytidine + Orthophosphate (R02370, EC 3.1.3.6). Catalysed by 5'/3'-nucleotidase: 102713705, 102721291.
* 3-Hydroxyisovaleryl-CoA <=> 3-Methylcrotonyl-CoA. 3-Hydroxyisovaleryl-CoA <=> 3-Methylcrotonyl-CoA + H2O (R04137, EC 4.2.1.17). Catalysed by enoyl-CoA hydratase: 102702452.
* Globoside <=> alpha-D-Galactosyl-(1->4)-beta-D-galactosyl-(1->4)-beta-D-glucosyl-(1<->1)-ceramide. alpha-D-Galactosyl-(1->4)-beta-D-galactosyl-(1->4)-beta-D-glucosyl-(1<->1)-ceramide + N-Acetyl-D-galactosamine <=> Globoside + H2O (R04184, EC 3.2.1.52). Catalysed by hexosaminidase: 102703737, 102705363, 102715307, 102718087.
* alpha-D-Galactosyl-(1->4)-beta-D-galactosyl-(1->4)-beta-D-glucosyl-(1<->1)-ceramide <=> Lactosylceramide. alpha-D-Galactosyl-(1->4)-beta-D-galactosyl-(1->4)-beta-D-glucosyl-(1<->1)-ceramide + H2O <=> D-Galactose + Lactosylceramide (R03618, EC 3.2.1.22). Catalysed by alpha-galactosidase: 102702220, 102705647, 102708369, 102708454.
* (2S,3S)-3-Hydroxy-2-methylbutanoyl-CoA <=> 2-Methylbut-2-enoyl-CoA. (2S,3S)-3-Hydroxy-2-methylbutanoyl-CoA <=> 2-Methylbut-2-enoyl-CoA + H2O (R04204, EC 4.2.1.17). Catalysed by enoyl-CoA hydratase: 102702452.
* 2-Methylbut-2-enoyl-CoA <=> (S)-2-Methylbutanoyl-CoA. (S)-2-Methylbutanoyl-CoA + Acceptor <=> 2-Methylbut-2-enoyl-CoA + Reduced acceptor (R03172, EC 1.3.8.7). Catalysed by acyl-CoA dehydrogenase: 102709857.
* 2-Aminoethylphosphonate <=> CMP-2-aminoethylphosphonate. CTP + 2-Aminoethylphosphonate <=> Diphosphate + CMP-2-aminoethylphosphonate (R04247, EC 2.7.7.14). Catalysed by ethanolamine-phosphate cytidylyltransferase: 102706061, 102716821, 102721101.
* CMP-2-aminoethylphosphonate <=> Diacylglyceryl-2-aminoethylphosphonate. CMP-2-aminoethylphosphonate + 1,2-Diacyl-sn-glycerol <=> CMP + Diacylglyceryl-2-aminoethylphosphonate (R04920, EC 2.7.8.1). Catalysed by ethanolaminephosphotransferase: 102709707, 102710791.
* O-1-Alk-1-enyl-2-acyl-sn-glycero-3-phosphoethanolamine <=> 1-Alkenyl-2-acylglycerol. O-1-Alk-1-enyl-2-acyl-sn-glycero-3-phosphoethanolamine + H2O <=> 1-Alkenyl-2-acylglycerol + Ethanolamine phosphate (R07381, EC 3.1.4.3). Catalysed by phospholipase C: 102712870, 102716947, 102717382, 102718912, 102721885.
* O-1-Alk-1-enyl-2-acyl-sn-glycero-3-phosphoethanolamine <=> 1-Alkenyl-2-acylglycerol. O-1-Alk-1-enyl-2-acyl-sn-glycero-3-phosphoethanolamine + CMP <=> 1-Alkenyl-2-acylglycerol + CDP-ethanolamine (R07384, EC 2.7.8.1). Catalysed by ethanolaminephosphotransferase: 102709707, 102710791.
* O-1-Alk-1-enyl-2-acyl-sn-glycero-3-phosphoethanolamine <=> 2-Acyl-1-(1-alkenyl)-sn-glycero-3-phosphate. O-1-Alk-1-enyl-2-acyl-sn-glycero-3-phosphoethanolamine + H2O <=> 2-Acyl-1-(1-alkenyl)-sn-glycero-3-phosphate + Ethanolamine (R07385, EC 3.1.4.4). Catalysed by phospholipase D1/2: 102703136, 102706828, 102707309, 102707805, 102708364, 102708773, 102709488, 102710339, 102710431, 102711051, 102712182, 102712457, 102713915, 102714193, 102715000, 102721888, 102722297; phospholipase D3/4: 102715952.
* Phosphatidylinositol-3,4,5-trisphosphate <=> 1-Phosphatidyl-D-myo-inositol 4,5-bisphosphate. Phosphatidylinositol-3,4,5-trisphosphate + H2O <=> 1-Phosphatidyl-D-myo-inositol 4,5-bisphosphate + Orthophosphate (R04513, EC 3.1.3.67). Catalysed by phosphatidylinositol-3,4,5-trisphosphate 3-phosphatase and dual-specificity protein phosphatase PTEN: 102704853.
* D-Galactosyl-N-acetyl-D-galactosaminyl-(N-acetylneuraminyl)-D-galactosyl-D-glucosylceramide <=> N-Acetyl-D-galactosaminyl-(N-acetylneuraminyl)-D-galactosyl-D-glucosylceramide. D-Galactosyl-N-acetyl-D-galactosaminyl-(N-acetylneuraminyl)-D-galactosyl-D-glucosylceramide + H2O <=> N-Acetyl-D-galactosaminyl-(N-acetylneuraminyl)-D-galactosyl-D-glucosylceramide + D-Galactose (R04633, EC 3.2.1.23). Catalysed by beta-galactosidase: 102700340.
* N-Acetyl-D-galactosaminyl-(N-acetylneuraminyl)-D-galactosyl-D-glucosylceramide <=> GM3. N-Acetyl-D-galactosaminyl-(N-acetylneuraminyl)-D-galactosyl-D-glucosylceramide + H2O <=> GM3 + N-Acetyl-D-galactosamine (R04586, EC 3.2.1.52). Catalysed by hexosaminidase: 102703737, 102705363, 102715307, 102718087.
* 5-Hydroxyindoleacetaldehyde <=> 5-Hydroxyindoleacetate. 5-Hydroxyindoleacetaldehyde + NAD+ + H2O <=> 5-Hydroxyindoleacetate + H+ + NADH (R04903, EC 1.2.1.3). Catalysed by aldehyde dehydrogenase (NAD+): 102704156, 102706376, 102709054, 102711774, 102712051, 102712119, 102718507; aldehyde dehydrogenase family 7 member A1: 102721194.
* 5-Hydroxykynurenamine <=> 5-Hydroxykynurenine. 5-Hydroxykynurenamine + CO2 <=> 5-Hydroxykynurenine (R04909, EC 4.1.1.28). Catalysed by aromatic-L-amino-acid/L-tryptophan decarboxylase: 102709875, 102711454, 102711724, 102717726.
* L-Selenocysteine <=> L-Selenocystathionine. O-Phosphorylhomoserine + L-Selenocysteine <=> L-Selenocystathionine + Orthophosphate (R04944, EC 2.5.1.48). Catalysed by cystathionine gamma-synthase: 102704742, 102705012, 102709311, 102717509.
* L-Selenocystathionine <=> Selenohomocysteine. L-Selenocystathionine + H2O <=> Selenohomocysteine + Ammonia + Pyruvate (R04941, EC 4.4.1.13). Catalysed by cysteine-S-conjugate beta-lyase: 102719963.
* Selenohomocysteine <=> L-Selenomethionine. Selenohomocysteine + 5-Methyltetrahydropteroyltri-L-glutamate <=> L-Selenomethionine + Tetrahydropteroyltri-L-glutamate (R09365, EC 2.1.1.14). Catalysed by 5-methyltetrahydropteroyltriglutamate--homocysteine methyltransferase: 102700509, 102706616.
* L-Selenomethionine <=> Methaneselenol. L-Selenomethionine + H2O <=> Methaneselenol + Ammonia + 2-Oxobutanoate (R04770, EC 4.4.1.11). Catalysed by methionine-gamma-lyase: 102715888.
* L-Selenomethionine <=> Se-Methylselenomethionine. S-Adenosyl-L-methionine + L-Selenomethionine <=> S-Adenosyl-L-homocysteine + Se-Methylselenomethionine (R04772, EC 2.1.1.12). Catalysed by methionine S-methyltransferase: 102710302.
* L-Selenomethionine <=> Selenomethionyl-tRNA(Met). ATP + L-Selenomethionine + tRNA(Met) <=> AMP + Diphosphate + Selenomethionyl-tRNA(Met) (R04773, EC 6.1.1.10). Catalysed by methionyl-tRNA synthetase: 102701068, 102705352, 102709596.
* L-Selenocysteine <=> L-Selenocystathionine. O-Succinyl-L-homoserine + L-Selenocysteine <=> L-Selenocystathionine + Succinate (R04946, EC 2.5.1.48). Catalysed by cystathionine gamma-synthase: 102704742, 102705012, 102709311, 102717509.
* GA1 <=> GA2. GA1 + H2O <=> GA2 + D-Galactose (R05112, EC 3.2.1.23). Catalysed by beta-galactosidase: 102700340.
* GA2 <=> Lactosylceramide. GA2 + H2O <=> Lactosylceramide + N-Acetyl-D-galactosamine (R03492, EC 3.2.1.52). Catalysed by hexosaminidase: 102703737, 102705363, 102715307, 102718087.
